ppGpp biosynthesis in an organism or community that the file does not name
Subsystem of Rpom_0 (C-CoMP-STC/rpom-fba), a genome-scale metabolic model of an organism or community that the file does not name. It holds 5 reactions and 3 genes.
The model file names no subsystems; reactions are grouped by the subsystem or pathway that their identifiers have in BiGG, VMH, KEGG or MetaCyc, so a group may be only a fragment of its pathway.

1. GDP diphosphokinase (GDPPYPHOSKIN-RXN), EC 2.7.6.5
   ATP + GDP => AMP + ppGpp  (cytosol)
   Genes: x(868)

2. Guanosine-3',5'-bis(diphosphate) 3'-pyrophosphohydrolase (PPGPPSYN-RXN), EC 3.1.7.2
   ppGpp + H2O => GDP + diphosphate + H+  (cytosol)
   Genes: x(868)

3. ATP:GTP 3'-pyrophosphotransferase (GTPPYPHOSKIN-RXN), EC 2.7.6.5
   ATP + GTP => AMP + pppGpp  (cytosol)
   Genes: x(868)

4. Guanosine 3'-diphosphate 5'-triphosphate 5'-phosphohydrolase (PPPGPPHYDRO-RXN), EC 3.6.1.40
   pppGpp + H2O => ppGpp + H+ + phosphate  (cytosol)
   Genes: x(870)

5. guanosine 3'-diphosphate 5'-triphosphate 3'-diphosphatase (RXN0-6427), EC 3.1.7.2
   pppGpp + H2O => GTP + diphosphate + H+  (cytosol)
   Genes: x(868)

Genes: x, 868, 870